SRR9220135.asm1 (Gibbons-Lab/2021_microbiome_course_data): Lysine metabolism
Organism: an organism or community that the file does not name
11 reactions and 11 genes.
The model file names no subsystems; reactions are grouped by the subsystem or pathway that their identifiers have in BiGG, VMH, KEGG or MetaCyc, so a group may be only a fragment of its pathway.

reaction | equation | compartment | EC | gene rule | PMID
APTNAT: 5-aminopentanoate:2-oxoglutarate aminotransferase | 5-Aminopentanoate + 2-Oxoglutarate ⇌ L-Glutamate + 5-Oxopentanoate | cytosol | 2.6.1.48 | k141_72_5 | -
OXPTNDH: Glutarate-semialdehyde:NAD+ oxidoreductase | H2O + Nicotinamide adenine dinucleotide + 5-Oxopentanoate ⇌ Glutarate + 2 H+ + Nicotinamide adenine dinucleotide - reduced | cytosol | 1.2.1.20 | k141_118_16 or k141_72_4 | -
GLCOAS: Glutaryl-CoA synthetase | ATP + Coenzyme A + Glutarate → ADP + Glutaryl-CoA mitochondria + Phosphate | cytosol | 6.2.1.6 | k141_214_26 | -
GLCOASYNT: Glutaryl CoAdihydrolipoamide S succinyltransferase | S-Glutaryldihydrolipoamide + Coenzyme A ⇌ Dihydrolipoamide + Glutaryl-CoA mitochondria | cytosol | 2.3.1.61 | k141_214_28 or k141_214_29 | -
GLUTCOADHc: Glutaryl-CoA dehydrogenase (citosol) | Flavin adenine dinucleotide oxidized + Glutaryl-CoA mitochondria + H+ → Crotonoyl-CoA + CO2 + Flavin adenine dinucleotide reduced | cytosol | 1.3.8.6, 1.3.99.7 | k141_273_80 | -
GLUTARH: Glutarate hydroxylase | 2-Oxoglutarate + Glutarate + O2 → (S)-2-Hydroxyglutarate + CO2 + Succinate | cytosol | - | k141_72_2 | -
LYSRC: Lysine racemase | L-Lysine ⇌ D-Lysine | cytosol | 5.1.1.5, 5.1.1.9 | k141_93_20 | -
DLYSAD: D Amino acid dehydrogenase | Flavin adenine dinucleotide oxidized + H2O + D-Lysine → 6-Amino-2-oxohexanoate + Flavin adenine dinucleotide reduced + Ammonium | cytosol | - | k141_19_21 | -
DLYSOXGAT: D Lysine2 oxoglutarate aminotransferase | 2-Oxoglutarate + D-Lysine ⇌ 6-Amino-2-oxohexanoate + D-Glutamate | cytosol | - | k141_93_19 | -
DLYSPYRAT: D Lysinepyruvate aminotransferase | D-Lysine + Pyruvate ⇌ 6-Amino-2-oxohexanoate + D-Alanine | cytosol | - | k141_93_19 | -
OXOADLR: 2 Oxoadipatelipoamde 2 oxidoreductase decarboxylating and acceptor succinylating | 2 Oxoadipate + H+ + Lipoamide → S-Glutaryldihydrolipoamide + CO2 | cytosol | 1.2.4.2 | k141_214_28 | -